One subsystem of Path2Models BMID000000142468, a genome-scale metabolic model of Escherichia coli P12b: 33 reactions and 48 genes.
The model assigns no subsystems; reactions are grouped by the KEGG pathway of their KEGG reaction, so a group may be only a fragment of its pathway. Arrows are two-way because the pipeline did not curate directions.

1. alpha-D-Glucose 1-phosphate 1,6-phosphomutase, EC 5.4.2.10, 5.4.2.2, 5.4.2.5, 5.4.2.6, 5.4.2.8
   alpha-D-glucose 6-phosphate(2-) <=> alpha-D-glucose 1-phosphate(2-)  (intracellular)
   Genes: P12B_c0660 or MetaCyc_GI9X_676_MONOMER

2. UTP:alpha-D-glucose-1-phosphate uridylyltransferase, EC 2.7.7.9
   H(+) + diphosphate(3-) + UDP-D-glucose(2-) <=> H(+) + UTP (3-) + alpha-D-glucose 1-phosphate(2-)  (intracellular)
   Genes: P12B_c1903 or P12B_c2144 or MetaCyc_GI9X_1939_MONOMER or MetaCyc_GI9X_2183_MONOMER

3. UDP-glucose:alpha-D-galactose-1-phosphate uridylyltransferase, EC 2.7.7.12
   alpha-D-galactose 1-phosphate(2-) + UDP-D-glucose(2-) <=> alpha-D-glucose 1-phosphate(2-) + UDP-alpha-D-galactose  (intracellular)
   Genes: P12B_c0720 or MetaCyc_GI9X_743_MONOMER

4. UDP-glucose 4-epimerase, EC 5.1.3.2
   UDP-D-glucose(2-) <=> UDP-alpha-D-galactose  (intracellular)
   Genes: P12B_c0722 or MetaCyc_GI9X_744_MONOMER or MetaCyc_GI9X_745_MONOMER

5. UTP:alpha-D-galactose-1-phosphate uridylyltransferase, EC 2.7.7.10
   H(+) + diphosphate(3-) + UDP-alpha-D-galactose <=> H(+) + UTP (3-) + alpha-D-galactose 1-phosphate(2-)  (intracellular)
   Genes: P12B_c0720 or MetaCyc_GI9X_743_MONOMER

6. ATP:D-galactose 1-phosphotransferase, EC 2.7.1.6
   H(+) + alpha-D-galactose 1-phosphate(2-) + ADP <=> ATP + D-galactopyranose  (intracellular)
   Genes: P12B_c0719

7. R03634, EC 3.2.1.22
   raffinose + D-galactopyranose <=> stachyose + H2O  (intracellular)
   Genes: P12B_c4222

8. R05549, EC 3.2.1.22
   melibiose + D-galactopyranose <=> manninotriose + H2O  (intracellular)
   Genes: P12B_c4222

9. Raffinose galactohydrolase, EC 3.2.1.22
   H2O + raffinose <=> sucrose + D-galactopyranose  (intracellular)
   Genes: P12B_c4222

10. Galactosylglycerol galactohydrolase, EC 3.2.1.22
   H2O + 3-beta-D-galactosyl-sn-glycerol <=> alditol + D-galactopyranose  (intracellular)
   Genes: P12B_c4222

11. Epimelibiose galactohydrolase, EC 3.2.1.22
   H2O + Epimelibiose <=> D-mannopyranose + D-galactopyranose  (intracellular)
   Genes: P12B_c4222

12. Melibiitol galactohydrolase, EC 3.2.1.22
   H2O + 1-O-β-D-glucopyranosyl-D-mannitol <=> D-glucitol + D-galactopyranose  (intracellular)
   Genes: P12B_c4222

13. 3-O-alpha-D-Galactosyl-1D-myo-inositol galactohydrolase, EC 3.2.1.22
   H2O + alpha-D-galactosyl-(1->3)-1D-myo-inositol <=> myo-inositol + D-galactopyranose  (intracellular)
   Genes: P12B_c4222

14. Lactose galactohydrolase, EC 3.2.1.108, 3.2.1.23
   H2O + lactose <=> D-galactopyranose + alpha-D-glucose  (intracellular)
   Genes: P12B_c0362 or P12B_c3193 or P12B_c3194

15. ATP:alpha-D-glucose 6-phosphotransferase, EC 2.7.1.1, 2.7.1.2
   H(+) + alpha-D-glucose 6-phosphate(2-) + ADP <=> ATP + alpha-D-glucose  (intracellular)
   Genes: P12B_c2507

16. alpha-D-Glucose 6-phosphate phosphohydrolase, EC 3.1.3.9
   H2O + alpha-D-glucose 6-phosphate(2-) <=> phosphate + alpha-D-glucose  (intracellular)
   Genes: P12B_c2507

17. Galactan galactohydrolase, EC 3.2.1.23
   H2O + galactan <=> galactan + D-galactopyranose  (intracellular)
   Genes: P12B_c0362

18. melibiose galactohydrolase, EC 3.2.1.20, 3.2.1.22
   melibiose + H2O <=> D-glucopyranose + D-galactopyranose  (intracellular)
   Genes: P12B_c4222

19. sucrose glucohydrolase, EC 3.2.1.10, 3.2.1.20, 3.2.1.26, 3.2.1.48
   sucrose + H2O <=> beta-D-fructofuranose + D-glucopyranose  (intracellular)
   Genes: P12B_c0415

20. UTP:D-Tagatose 6-phosphate 1-phosphotransferase, EC 2.7.1.11
   2 H(+) + D-tagatose 1,6-bisphosphate + UDP <=> UTP (3-) + D-tagatofuranose 6-phosphate(2-)  (intracellular)
   Genes: P12B_c1360 or P12B_c4032

21. Galactitol-1-phosphate:NAD oxidoreductase, EC 1.1.1.-, 1.1.1.251
   H(+) + NADH(2-) + D-tagatofuranose 6-phosphate(2-) <=> galactitol 1-phosphate + NAD(+)  (intracellular)
   Genes: P12B_c2188

22. Protein-N(pai)-phosphohistidine:sugar N(pai)-phosphotransferase, EC 2.7.1.69
   2 H(+) + galactitol 1-phosphate + Protein histidine <=> galactitol + Protein N(pi)-phospho-L-histidine  (intracellular)
   Genes: P12B_c2189 or P12B_c2190 or P12B_c2191

23. Protein-N(pai)-phosphohistidine:N-Acetyl-D-galactosamine N(pai)-phosphotransferase, EC 2.7.1.69
   2 H(+) + Protein histidine + N-acetyl-D-galactosamine 6-phosphate <=> N-acetyl-D-galactosamine + Protein N(pi)-phospho-L-histidine  (intracellular)
   Genes: P12B_c3248 or P12B_c3249 or P12B_c3251 or P12B_c3252

24. Protein-N(pai)-phosphohistidine:D-Galactosamine N(pai)-phosphotransferase, EC 2.7.1.69
   2 H(+) + D-galactosamine 6-phosphate + Protein histidine <=> Protein N(pi)-phospho-L-histidine + D-Chondrosamine  (intracellular)
   Genes: P12B_c3252 or P12B_c3256 or P12B_c3257 or P12B_c3258

25. ATP:D-tagatose-6-phosphate 1-phosphotransferase, EC 2.7.1.11, 2.7.1.144, 2.7.1.145, 2.7.1.56
   H(+) + D-tagatose 1,6-bisphosphate + ADP <=> ATP + D-tagatofuranose 6-phosphate(2-)  (intracellular)
   Genes: P12B_c1360 or P12B_c4032

26. CTP:D-Tagatose 6-phosphate 1-phosphotransferase, EC 2.7.1.11
   2 H(+) + D-tagatose 1,6-bisphosphate + CDP <=> CTP(3-) + D-tagatofuranose 6-phosphate(2-)  (intracellular)
   Genes: P12B_c1360 or P12B_c4032

27. ITP:D-Tagatose 6-phosphate 1-phosphotransferase, EC 2.7.1.11
   2 H(+) + D-tagatose 1,6-bisphosphate + IDP <=> ITP(3-) + D-tagatofuranose 6-phosphate(2-)  (intracellular)
   Genes: P12B_c1360 or P12B_c4032

28. R08365, EC 3.5.99.-, 5.3.1.-
   H(+) + H2O + D-galactosamine 6-phosphate <=> H(+) + NH4(+) + D-tagatofuranose 6-phosphate(2-)  (intracellular)
   Genes: P12B_c3259

29. D-tagatose 1,6-bisphosphate D-glyceraldehyde-3-phosphate-lyase (glycerone-phosphate-forming), EC 4.1.2.40
   D-tagatose 1,6-bisphosphate <=> D-glyceraldehyde 3-phosphate + glycerone phosphate  (intracellular)
   Genes: P12B_c2192 or P12B_c2193 or P12B_c3247 or P12B_c3255 or MetaCyc_GI9X_2232_MONOMER or MetaCyc_GI9X_3315_MONOMER

30. 2-dehydro-3-deoxy-D-galactonate-6-phosphate D-glyceraldehyde-3-phosphate-lyase (pyruvate-forming), EC 4.1.2.21
   pyruvate + D-glyceraldehyde 3-phosphate <=> 6-phosphonato-2-dehydro-3-deoxy-D-galactate(3-)  (intracellular)
   Genes: P12B_c3827 or MetaCyc_GI9X_3896_MONOMER

31. ATP:2-dehydro-3-deoxy-galactonokinase, EC 2.7.1.58
   H(+) + ADP + 6-phosphonato-2-dehydro-3-deoxy-D-galactate(3-) <=> 2-dehydro-3-deoxy-D-galactonate + ATP  (intracellular)
   Genes: P12B_c3828 or MetaCyc_GI9X_3897_MONOMER

32. D-Galactonate hydro-lyase, EC 4.2.1.6
   D-galactonate <=> 2-dehydro-3-deoxy-D-galactonate + H2O  (intracellular)
   Genes: P12B_c3826 or MetaCyc_GI9X_3895_MONOMER

33. N-acetyl-D-galactosamine 6-phosphate amidohydrolase, EC 3.5.1.25
   H2O + N-acetyl-D-galactosamine 6-phosphate <=> acetate + D-galactosamine 6-phosphate  (intracellular)
   Genes: P12B_c3253 or MetaCyc_GI9X_664_MONOMER or MetaCyc_GI9X_3313_MONOMER or MetaCyc_GI9X_4515_MONOMER

Genes: P12B_c0660, MetaCyc_GI9X_676_MONOMER, P12B_c2507, P12B_c1903, P12B_c2144, MetaCyc_GI9X_1939_MONOMER, MetaCyc_GI9X_2183_MONOMER, P12B_c2188, P12B_c2189, P12B_c2190, P12B_c2191, P12B_c4222, P12B_c1360, P12B_c4032, P12B_c2192, P12B_c2193, P12B_c3247, P12B_c3255, MetaCyc_GI9X_2232_MONOMER, MetaCyc_GI9X_3315_MONOMER, P12B_c3827, MetaCyc_GI9X_3896_MONOMER, P12B_c0415, P12B_c0362, P12B_c3193, P12B_c3194, P12B_c0722, MetaCyc_GI9X_744_MONOMER, MetaCyc_GI9X_745_MONOMER, P12B_c0720, MetaCyc_GI9X_743_MONOMER, P12B_c0719, P12B_c3828, MetaCyc_GI9X_3897_MONOMER, P12B_c3826, MetaCyc_GI9X_3895_MONOMER, P12B_c3248, P12B_c3249, P12B_c3251, P12B_c3252, P12B_c3253, MetaCyc_GI9X_664_MONOMER, MetaCyc_GI9X_3313_MONOMER, MetaCyc_GI9X_4515_MONOMER, P12B_c3259, P12B_c3256, P12B_c3257, P12B_c3258

Subsystem: Galactose metabolism